AGORA2 Gordonia terrae C 6: Terpenoid backbone biosynthesis
Organism: Gordonia terrae C 6
17 reactions and 9 genes.
Reactions are grouped by the subsystem they have in other AGORA2 strains.

- Glyceraldehyde 3-phosphate + proton + Pyruvate => Carbon dioxide + 1-deoxy-D-xylulose 5-phosphate in the cytoplasm. 1-deoxy-D-xylulose 5-phosphate synthase (EC 4.1.3.37), encoded by 1316928.3.418.peg. MetaNetX MNXR55306.
- 1-deoxy-D-xylulose 5-phosphate + proton + Nicotinamide adenine dinucleotide phosphate - reduced <=> 2-C-methyl-D-erythritol 4-phosphate + Nicotinamide adenine dinucleotide phosphate in the cytoplasm. 1-deoxy-D-xylulose reductoisomerase, reversible (EC 1.1.1.267), encoded by g.31992.CDS.1393. MetaNetX MNXR1818.
- 2-C-methyl-D-erythritol 4-phosphate + CTP + proton => 4-(cytidine 5-diphospho)-2-C-methyl-D-erythritol + Diphosphate in the cytoplasm. 2-C-methyl-D-erythritol 4-phosphate cytidylyltransferase (EC 2.7.7.60), encoded by g.31992.CDS.1136. MetaNetX MNXR69431.
- 4-(cytidine 5-diphospho)-2-C-methyl-D-erythritol + ATP => 2-phospho-4-(cytidine 5-diphospho)-2-C-methyl-D-erythritol + ADP + proton in the cytoplasm. 4-(cytidine 5-diphospho)-2-C-methyl-D-erythritol kinase (EC 2.7.1.148), encoded by g.31992.CDS.4533. MetaNetX MNXR1102.
- 2-phospho-4-(cytidine 5-diphospho)-2-C-methyl-D-erythritol => 2-C-methyl-D-erythritol 2,4-cyclodiphosphate + CMP in the cytoplasm. 2-C-methyl-D-erythritol 2,4-cyclodiphosphate synthase (EC 4.6.1.12), encoded by g.31992.CDS.1076. MetaNetX MNXR3474.
- 2-C-methyl-D-erythritol 2,4-cyclodiphosphate + Nicotinamide adenine dinucleotide - reduced => 1-hydroxy-2-methyl-2-(E)-butenyl 4-diphosphate + Water + Nicotinamide adenine dinucleotide in the cytoplasm. 2C-methyl-D-erythritol 2,4 cyclodiphosphate dehydratase (EC 1.17.7.1), encoded by g.31992.CDS.1633. MetaNetX MNXR55700.
- 1-hydroxy-2-methyl-2-(E)-butenyl 4-diphosphate + proton + Nicotinamide adenine dinucleotide - reduced => Dimethylallyl diphosphate + Water + Nicotinamide adenine dinucleotide in the cytoplasm. 1-hydroxy-2-methyl-2-(E)-butenyl 4-diphosphate reductase (dmpp) (EC 1.17.1.2), encoded by g.31992.CDS.1843. MetaNetX MNXR68731.
- 1-hydroxy-2-methyl-2-(E)-butenyl 4-diphosphate + proton + Nicotinamide adenine dinucleotide phosphate - reduced <=> Dimethylallyl diphosphate + Water + Nicotinamide adenine dinucleotide phosphate in the cytoplasm. 4-hydroxy-3-methylbut-2-enyl diphosphate reductase (NADP), reversible (EC 1.17.1.2), encoded by g.31992.CDS.1843. MetaNetX MNXR71767.
- 1-hydroxy-2-methyl-2-(E)-butenyl 4-diphosphate + proton + Nicotinamide adenine dinucleotide - reduced => Water + Isopentenyl diphosphate + Nicotinamide adenine dinucleotide in the cytoplasm. 1-hydroxy-2-methyl-2-(E)-butenyl 4-diphosphate reductase (ipdp) (EC 1.17.1.2), encoded by g.31992.CDS.1843. MetaNetX MNXR55660.
- 2-trans,6-trans,10-trans-geranylgeranyl diphosphate(3-) + Isopentenyl diphosphate => all-trans-Pentaprenyl diphosphate + Diphosphate in the cytoplasm. geranylgeranyltranstransferase (EC 2.5.1.81), encoded by g.31992.CDS.1182. MetaNetX MNXR71442.
- Isopentenyl diphosphate + all-trans-Pentaprenyl diphosphate => all-trans-Hexaprenyl diphosphate + Diphosphate in the cytoplasm. trans-pentaprenyltranstransferase (EC 2.5.1.90), encoded by g.31992.CDS.1182. MetaNetX MNXR74519.
- all-trans-Hexaprenyl diphosphate + Isopentenyl diphosphate => all-trans-Heptaprenyl diphosphate + Diphosphate in the cytoplasm. trans-hexaprenyltranstransferase (EC 2.5.1.30), encoded by g.31992.CDS.1182. MetaNetX MNXR69238.
- all-trans-Heptaprenyl diphosphate + Isopentenyl diphosphate => all-trans-Octaprenyl diphosphate + Diphosphate in the cytoplasm. all-trans-Heptaprenyltransferase (EC 2.5.1.90), encoded by g.31992.CDS.1182. MetaNetX MNXR74518.
- 1-hydroxy-2-methyl-2-(E)-butenyl 4-diphosphate + proton + Nicotinamide adenine dinucleotide phosphate - reduced => Water + Isopentenyl diphosphate + Nicotinamide adenine dinucleotide phosphate in the cytoplasm. isopentenyl-diphosphateNAD(P)+ oxidoreductase (EC 1.17.1.2), encoded by g.31992.CDS.1843. MetaNetX MNXR57060.
- 2 2-trans,6-trans,10-trans-geranylgeranyl diphosphate(3-) <=> Prephytoene diphosphate + Diphosphate in the cytoplasm. geranylgeranyltransferase (EC 2.5.1.32), encoded by g.31992.CDS.2486. MetaNetX MNXR71200.
- Prephytoene diphosphate <=> Phytoene + Diphosphate in the cytoplasm. geranylgeranyltransferase (EC 2.5.1.32), encoded by g.31992.CDS.2486. MetaNetX MNXR8603.
- Prephytoene diphosphate <=> 15-cis-Phytoene + Diphosphate in the cytoplasm. geranylgeranyltransferase (EC 2.5.1.32), encoded by g.31992.CDS.2486. MetaNetX MNXR15602.